One subsystem of iCce806 (desmondlun/MOST), a genome-scale metabolic model of an organism or community that the file does not name: 7 reactions and 6 genes.

- 5 amino 1 5 phospho D ribosylimidazole + H2O → 4 Amino 5 hydroxymethyl 2 methylpyrimidine + Glycolaldehyde + 0.5 O2 + Phosphate in the cytosol. 4 amino 5 hydroxymethyl 2 methylpyrimidine synthetase, encoded by cce_3025.
- 4 Amino 5 hydroxymethyl 2 methylpyrimidine + ATP → 4 Amino 2 methyl 5 phosphomethylpyrimidine + ADP + H+ in the cytosol. hydroxymethylpyrimidine kinase ATP (EC 2.7.1.49), encoded by cce_3091.
- 4 Amino 2 methyl 5 phosphomethylpyrimidine + ATP → 2 Methyl 4 amino 5 hydroxymethylpyrimidine diphosphate + ADP in the cytosol. phosphomethylpyrimidine_kinase (EC 2.7.4.7), encoded by cce_3091.
- 2 Methyl 4 amino 5 hydroxymethylpyrimidine diphosphate + 4 Methyl 5 2 phosphoethyl thiazole + H+ → Diphosphate + Thiamin monophosphate in the cytosol. thiamine phosphate diphosphorylase (EC 2.5.1.3), encoded by cce_4686.
- ATP + Thiamin monophosphate → ADP + Thiamine diphosphate in the cytosol. thiamine phosphate kinase (EC 2.7.4.16), encoded by cce_0123.
- H2O + Thiamine diphosphate → H+ + Phosphate + Thiamin monophosphate in the cytosol. Thiamine diphosphate phosphohydrolase (EC 3.6.1.15), encoded by cce_1776.
- ATP + L Cysteine + 1 deoxy D xylulose 5 phosphate + L Tyrosine → 4 Hydroxy benzyl alcohol + 4 Methyl 5 2 phosphoethyl thiazole + L Alanine + AMP + CO2 + H2O + H+ + Diphosphate in the cytosol. thiazole phosphate synthesis, encoded by cce_0307.

Subsystem: Thiamine Metabolism